Pathway: Valine, leucine and isoleucine degradation - Proteus mirabilis CYPV1
KEGG pathway pvl00280
Organism: Proteus mirabilis CYPV1 (Prokaryotes > Bacteria > Enterobacteria > Proteus)
Projected from a reference pathway through KEGG orthologs, so not all of it need apply to this organism.
Only part of this genome's gene assignments is listed here.
Class: Metabolism > Amino acid metabolism

[Reactions]
* L-Leucine <=> 4-Methyl-2-oxopentanoate. L-Leucine + 2-Oxoglutarate <=> 4-Methyl-2-oxopentanoate + L-Glutamate (R01090, EC 2.6.1.42). Catalysed by branched-chain amino acid aminotransferase: AOB99_00930.
* Enzyme N6-(dihydrolipoyl)lysine => Enzyme N6-(lipoyl)lysine. Enzyme N6-(dihydrolipoyl)lysine + NAD+ <=> Enzyme N6-(lipoyl)lysine + NADH + H+ (R07618, EC 1.8.1.4). Catalysed by dihydrolipoyl dehydrogenase: AOB99_12055.
* Propanoyl-CoA => (S)-Methylmalonyl-CoA. ATP + Propanoyl-CoA + HCO3- <=> ADP + Orthophosphate + (S)-Methylmalonyl-CoA (R01859, EC 6.4.1.3). Catalysed by acetyl-CoA/propionyl-CoA/long-chain acyl-CoA carboxylase, biotin carboxylase, biotin carboxyl carrier protein: AOB99_02065.
* 2-Methylbut-2-enoyl-CoA => (2S,3S)-3-Hydroxy-2-methylbutanoyl-CoA. (2S,3S)-3-Hydroxy-2-methylbutanoyl-CoA <=> 2-Methylbut-2-enoyl-CoA + H2O (R04204, EC 4.2.1.17). Catalysed by 3-hydroxyacyl-CoA dehydrogenase / enoyl-CoA hydratase / 3-hydroxybutyryl-CoA epimerase: fadJ (AOB99_11050); 3-hydroxyacyl-CoA dehydrogenase / enoyl-CoA hydratase / 3-hydroxybutyryl-CoA epimerase / enoyl-CoA isomerase: fadB (AOB99_02000).
* (2S,3S)-3-Hydroxy-2-methylbutanoyl-CoA <=> 2-Methylacetoacetyl-CoA. (2S,3S)-3-Hydroxy-2-methylbutanoyl-CoA + NAD+ <=> 2-Methylacetoacetyl-CoA + NADH + H+ (R04203, EC 1.1.1.35). Catalysed by 3-hydroxyacyl-CoA dehydrogenase / enoyl-CoA hydratase / 3-hydroxybutyryl-CoA epimerase: fadJ; 3-hydroxyacyl-CoA dehydrogenase / enoyl-CoA hydratase / 3-hydroxybutyryl-CoA epimerase / enoyl-CoA isomerase: fadB.
* 2-Methylacetoacetyl-CoA => Propanoyl-CoA + Acetyl-CoA. Propanoyl-CoA + Acetyl-CoA <=> CoA + 2-Methylacetoacetyl-CoA (R00927, EC 2.3.1.16). Catalysed by acetyl-CoA acyltransferase: fadA (AOB99_01995), AOB99_11055.
* Acetyl-CoA <=> Acetoacetyl-CoA. 2 Acetyl-CoA <=> CoA + Acetoacetyl-CoA (R00238, EC 2.3.1.16). Catalysed by acetyl-CoA acyltransferase: fadA, AOB99_11055.
* 2-Methylprop-2-enoyl-CoA => (S)-3-Hydroxyisobutyryl-CoA. 2-Methylprop-2-enoyl-CoA + H2O <=> (S)-3-Hydroxyisobutyryl-CoA (R04224, EC 4.2.1.17). Catalysed by 3-hydroxyacyl-CoA dehydrogenase / enoyl-CoA hydratase / 3-hydroxybutyryl-CoA epimerase: fadJ; 3-hydroxyacyl-CoA dehydrogenase / enoyl-CoA hydratase / 3-hydroxybutyryl-CoA epimerase / enoyl-CoA isomerase: fadB.
* (S)-Methylmalonate semialdehyde => Methylmalonate. (S)-Methylmalonate semialdehyde + NAD+ + H2O <=> Methylmalonate + NADH + H+ (R03869, EC 1.2.1.3). Catalysed by aldehyde dehydrogenase (NAD+): AOB99_12375.
* 3-Methylcrotonyl-CoA <=> 3-Hydroxyisovaleryl-CoA. 3-Hydroxyisovaleryl-CoA <=> 3-Methylcrotonyl-CoA + H2O (R04137, EC 4.2.1.17). Catalysed by 3-hydroxyacyl-CoA dehydrogenase / enoyl-CoA hydratase / 3-hydroxybutyryl-CoA epimerase: fadJ; 3-hydroxyacyl-CoA dehydrogenase / enoyl-CoA hydratase / 3-hydroxybutyryl-CoA epimerase / enoyl-CoA isomerase: fadB.
* L-Valine <=> 3-Methyl-2-oxobutanoic acid. L-Valine + 2-Oxoglutarate <=> 3-Methyl-2-oxobutanoic acid + L-Glutamate (R01214, EC 2.6.1.42). Catalysed by branched-chain amino acid aminotransferase: AOB99_00930.
* L-Isoleucine <=> (S)-3-Methyl-2-oxopentanoic acid. L-Isoleucine + 2-Oxoglutarate <=> (S)-3-Methyl-2-oxopentanoic acid + L-Glutamate (R02199, EC 2.6.1.42). Catalysed by branched-chain amino acid aminotransferase: AOB99_00930.
